Path2Models BMID000000141981: Phenylpropanoid biosynthesis
Organism: Bifidobacterium adolescentis (strain ATCC 15703 / DSM 20083 / NCTC 11814 / E194a)
2 reactions and 5 genes.
The model assigns no subsystems; reactions are grouped by the KEGG pathway of their KEGG reaction, so a group may be only a fragment of its pathway. Arrows are two-way because the pipeline did not curate directions.

1. beta-D-Glucosyl-2-coumarinate glucohydrolase, EC 3.2.1.21
   H2O + cis-beta-D-glucosyl-2-hydroxycinnamate <=> cis-2-coumarate + D-glucopyranose  (intracellular)
   Genes: BAD_RS06310 or BAD_RS06330 or BAD_RS06820 or gluB or BAD_RS08500

2. R04999
   H2O + coumarin <=> H(+) + cis-2-coumarate  (intracellular)